One subsystem of 1203566.0 (lanl/friendlyNets), a genome-scale metabolic model of Corynebacterium sp. KPL1859: 9 reactions and 6 genes.
The model file names no subsystems; reactions are grouped by the subsystem or pathway that their identifiers have in BiGG, VMH, KEGG or MetaCyc, so a group may be only a fragment of its pathway.

1. N-Acetyl-D-glucosamine-6-phosphate amidohydrolase, EC 3.5.1.25
   N-Acetyl-D-glucosamine 6-phosphate + H2O <=> Acetate + D-Glucosamine phosphate  (cytosol)
   Genes: ERS79726.1

2. D-glucosamine-6-phosphate aminohydrolase (ketol isomerizing), EC 3.5.99.6
   H2O + D-Glucosamine phosphate => NH3 + D-fructose-6-phosphate  (cytosol)
   Genes: ERS79727.1

3. D-Glucosamine 1-phosphate 1,6-phosphomutase, EC 5.4.2.10
   D-Glucosamine1-phosphate <=> D-Glucosamine phosphate  (cytosol)
   Genes: ERS77819.1

4. UDP-N-acetylmuramate:NADP+ oxidoreductase, EC 1.1.1.158, 1.3.1.98
   NADP + UDP-MurNAc <=> UDP-N-acetylglucosamine enolpyruvate + NADPH + H+  (cytosol)
   Genes: ERS78993.1

5. Acetyl-CoA:D-glucosamine-1-phosphate N-acetyltransferase, EC 2.3.1.157
   D-Glucosamine1-phosphate + Acetyl-CoA => N-Acetyl-D-glucosamine1-phosphate + CoA + H+  (cytosol)
   Genes: ERS76521.1 and ERS76521.1

6. UTP:N-acetyl-alpha-D-glucosamine-1-phosphate uridylyltransferase, EC 2.7.7.23
   UTP + N-Acetyl-D-glucosamine1-phosphate => PPi + UDP-N-acetylglucosamine  (cytosol)
   Genes: ERS76521.1 and ERS76521.1

7. Phosphoenolpyruvate:UDP-N-acetyl-D-glucosamine 1-carboxyvinyl-transferase, EC 2.5.1.7
   UDP-N-acetylglucosamine + Phosphoenolpyruvate => Phosphate + UDP-N-acetylglucosamine enolpyruvate  (cytosol)
   Genes: ERS80007.1

8. UDP-N-acetyl-D-glucosamine 4-epimerase, EC 5.1.3.2, 5.1.3.7
   UDP-N-acetylglucosamine => UDP-N-acetyl-D-galactosamine  (cytosol)

9. UDP-N-acetyl-D-glucosamine 2-epimerase, EC 5.1.3.14
   UDP-N-acetylglucosamine => UDP-N-acetyl-D-mannosamine  (cytosol)

Subsystem: Amino sugar and nucleotide sugar metabolism